# Phosphotransferase system (PTS) - Brucella melitensis NI
KEGG pathway bmw02060
Organism: Brucella melitensis NI (Prokaryotes > Bacteria > Alphaproteobacteria > Brucella)
Genes are placed on KEGG's reference pathway by orthology. The organism may not use every step.
Class: Environmental Information Processing > Membrane transport

Interactions and regulation (reference wiring, genes placed by orthology)
- Key: -> activation, -| inhibition, => induced expression, =| repressed expression, --- binding, -+- dissociation, ..> indirect effect, -/- lost interaction, ... state change.
- BMNI_I1996 [ptsH] -> BMNI_I1995 [manXa] (phosphorylation)
- BMNI_I1995 [manXa] is linked to D-Mannose 6-phosphate (relation type not given)
- D-Mannose is linked to BMNI_I1995 [manXa] (relation type not given)
- Nitrogen is linked to BMNI_I0161 [ptsN] (relation type not given)

Genes
- BMNI_I1996: phosphocarrier, HPr family protein [K02784]
- BMNI_I1995: PTS system fructose subfamily IIA component [K02793; EC 2.7.1.191]
- BMNI_I1780: phosphoenolpyruvate-protein phosphotransferase [K08484; EC 2.7.3.9]
- BMNI_I0161: PTS IIA-like nitrogen-regulatory protein PtsN [K02806; EC 2.7.1.-]
